EMBL GEMs Clostridium botulinum A str ATCC 3502: Fatty Acid Metabolism
Organism: Clostridium botulinum A str ATCC 3502
3 reactions.
The model file names no subsystems; reactions are grouped by the subsystem or pathway that their identifiers have in BiGG, VMH, KEGG or MetaCyc, so a group may be only a fragment of its pathway.

reaction | equation | compartment | EC | gene rule | PMID
FAO10 | ATP + 9 Coenzyme A + 7 Flavin adenine dinucleotide oxidized + 8 H2O + 8 Nicotinamide adenine dinucleotide + Octadecenoate (n-C18:1) → 9 Acetyl-CoA + AMP + 7 Flavin adenine dinucleotide reduced + 8 H+ + 8 Nicotinamide adenine dinucleotide - reduced + Diphosphate | cytosol | - | - | -
PLIPA1E160 | H2O + Phosphatidylethanolamine (dihexadecanoyl, n-C16:0) → 2-Acyl-sn-glycero-3-phosphoethanolamine (n-C16:0) + H+ + Hexadecanoate (n-C16:0) | cytosol | 3.1.1.32 | - | -
PLIPA1E180 | H2O + Phosphatidylethanolamine (dioctadecanoyl, n-C18:0) → 2-Acyl-sn-glycero-3-phosphoethanolamine (n-C18:0) + H+ + Octadecanoate (n-C18:0) | cytosol | 3.1.1.32 | - | -